One subsystem of 1206458.0 (lanl/friendlyNets), a genome-scale metabolic model of Novosphingobium sp. MBES04: 12 reactions and 14 genes.
The model file names no subsystems; reactions are grouped by the subsystem or pathway that their identifiers have in BiGG, VMH, KEGG or MetaCyc, so a group may be only a fragment of its pathway.

reaction | equation | compartment | EC | gene rule | PMID
Pyruvate:carbon-dioxide ligase (ADP-forming) | ATP + Pyruvate + H2CO3 => ADP + Phosphate + Oxaloacetate + H+ | cytosol | 6.4.1.1 | GAM06629.1 or GAM06742.1 | -
(S)-malate:NAD+ oxidoreductase | NAD + L-Malate <=> NADH + Oxaloacetate + H+ | cytosol | 1.1.1.299, 1.1.1.37 | GAM03128.1 | -
acetyl-CoA:oxaloacetate C-acetyltransferase (thioester-hydrolysing) | H2O + Acetyl-CoA + Oxaloacetate => CoA + H+ + Citrate | cytosol | 2.3.3.1, 2.3.3.16, 2.3.3.3 | GAM06543.1 | -
citrate hydro-lyase (cis-aconitate-forming) | Citrate <=> H2O + cis-Aconitate | cytosol | 4.2.1.3, 4.2.1.4 | GAM03863.1 or GAM03864.1 or GAM03865.1 | -
isocitrate hydro-lyase (cis-aconitate-forming) | Isocitrate <=> cis-Aconitate + H2O | cytosol | 4.2.1.3 | GAM03863.1 or GAM03864.1 or GAM03865.1 | -
Succinate:CoA ligase (ADP-forming) | ATP + CoA + Succinate => ADP + Phosphate + Succinyl-CoA | cytosol | 6.2.1.5 | GAM03129.1 and GAM04660.1 | -
succinyl-CoA:enzyme N6-(dihydrolipoyl)lysine S-succinyltransferase | Succinyl-CoA + Dihydrolipoamide <=> CoA + S-Succinyldihydrolipoamide | cytosol | 2.3.1.61 | GAM03131.1 | -
3-Carboxy-1-hydroxypropyl-ThPP:lipoamde | 3-Carboxy-1-hydroxypropyl-ThPP + Lipoamide <=> S-Succinyldihydrolipoamide + TPP | cytosol | 1.2.4.2 | GAM03130.1 | -
2-Oxoglutarate:Thiamin diphosphate 2-oxidoreductase(decarboxylating | 2-Oxoglutarate + TPP + H+ => CO2 + 3-Carboxy-1-hydroxypropyl-ThPP | cytosol | 1.2.4.2 | GAM03130.1 | -
(S)-malate hydro-lyase (fumarate-forming) | L-Malate <=> H2O + Fumarate | cytosol | 4.2.1.2 | GAM04571.1 or GAM05423.1 | -
Isocitrate:NADP+ oxidoreductase (decarboxylating) | NADP + Isocitrate <=> NADPH + H+ + Oxalosuccinate | cytosol | 1.1.1.42 | GAM07177.1 | -
oxalosuccinate carboxy-lyase (2-oxoglutarate-forming) | Oxalosuccinate + H+ => 2-Oxoglutarate + CO2 | cytosol | 1.1.1.42, 4.1.1.- | GAM07177.1 | -

Genes: GAM07177.1, GAM03130.1, GAM06629.1, GAM06742.1, GAM03131.1, GAM03128.1, GAM03129.1, GAM04660.1, GAM04571.1, GAM05423.1, GAM03863.1, GAM03864.1, GAM03865.1, GAM06543.1

Subsystem: Citrate cycle (TCA cycle)